One subsystem of yeast_7.6_KEGG-gene2 (Jimmy-INL/cell_cycle-metabolism_model_yeast), a genome-scale metabolic model of Saccharomyces cerevisiae S288C: 1076 reactions and 212 genes (part 6 of 6).
The model file names no subsystems; reactions are grouped by the subsystem or pathway that their identifiers have in BiGG, VMH, KEGG or MetaCyc, so a group may be only a fragment of its pathway.

934. phosphatidylethanolamine (1-16:0, 2-18:1) transport, mitochondrial membrane-ER membrane
   phosphatidylethanolamine (1-16:0, 2-18:1) [mitochondrial membrane] <-> phosphatidylethanolamine (1-16:0, 2-18:1) [endoplasmic reticulum membrane]

935. phosphatidylethanolamine (1-16:0, 2-18:1) transport, ER membrane-lipid particle
   phosphatidylethanolamine (1-16:0, 2-18:1) [endoplasmic reticulum membrane] <-> phosphatidylethanolamine (1-16:0, 2-18:1) [lipid particle]

936. phosphatidylethanolamine (1-16:0, 2-18:1) transport, Golgi membrane-ER membrane
   phosphatidylethanolamine (1-16:0, 2-18:1) [Golgi membrane] <-> phosphatidylethanolamine (1-16:0, 2-18:1) [endoplasmic reticulum membrane]

937. phosphatidylethanolamine (1-16:0, 2-18:1) transport, vacuolar membrane-ER membrane
   phosphatidylethanolamine (1-16:0, 2-18:1) [vacuolar membrane] <-> phosphatidylethanolamine (1-16:0, 2-18:1) [endoplasmic reticulum membrane]

938. phosphatidylethanolamine (1-16:0, 2-18:1) transport, ER membrane-cell envelope
   phosphatidylethanolamine (1-16:0, 2-18:1) [endoplasmic reticulum membrane] <-> phosphatidylethanolamine (1-16:0, 2-18:1) [cell envelope]

939. phosphatidylethanolamine (1-16:1, 2-18:1) transport, mitochondrial membrane-ER membrane
   phosphatidylethanolamine (1-16:1, 2-18:1) [mitochondrial membrane] <-> phosphatidylethanolamine (1-16:1, 2-18:1) [endoplasmic reticulum membrane]

940. phosphatidylethanolamine (1-16:1, 2-18:1) transport, ER membrane-lipid particle
   phosphatidylethanolamine (1-16:1, 2-18:1) [endoplasmic reticulum membrane] <-> phosphatidylethanolamine (1-16:1, 2-18:1) [lipid particle]

941. phosphatidylethanolamine (1-16:1, 2-18:1) transport, Golgi membrane-ER membrane
   phosphatidylethanolamine (1-16:1, 2-18:1) [Golgi membrane] <-> phosphatidylethanolamine (1-16:1, 2-18:1) [endoplasmic reticulum membrane]

942. phosphatidylethanolamine (1-16:1, 2-18:1) transport, vacuolar membrane-ER membrane
   phosphatidylethanolamine (1-16:1, 2-18:1) [vacuolar membrane] <-> phosphatidylethanolamine (1-16:1, 2-18:1) [endoplasmic reticulum membrane]

943. phosphatidylethanolamine (1-16:1, 2-18:1) transport, ER membrane-cell envelope
   phosphatidylethanolamine (1-16:1, 2-18:1) [endoplasmic reticulum membrane] <-> phosphatidylethanolamine (1-16:1, 2-18:1) [cell envelope]

944. phosphatidylethanolamine (1-18:0, 2-18:1) transport, mitochondrial membrane-ER membrane
   phosphatidylethanolamine (1-18:0, 2-18:1) [mitochondrial membrane] <-> phosphatidylethanolamine (1-18:0, 2-18:1) [endoplasmic reticulum membrane]

945. phosphatidylethanolamine (1-18:0, 2-18:1) transport, ER membrane-lipid particle
   phosphatidylethanolamine (1-18:0, 2-18:1) [endoplasmic reticulum membrane] <-> phosphatidylethanolamine (1-18:0, 2-18:1) [lipid particle]

946. phosphatidylethanolamine (1-18:0, 2-18:1) transport, Golgi membrane-ER membrane
   phosphatidylethanolamine (1-18:0, 2-18:1) [Golgi membrane] <-> phosphatidylethanolamine (1-18:0, 2-18:1) [endoplasmic reticulum membrane]

947. phosphatidylethanolamine (1-18:0, 2-18:1) transport, vacuolar membrane-ER membrane
   phosphatidylethanolamine (1-18:0, 2-18:1) [vacuolar membrane] <-> phosphatidylethanolamine (1-18:0, 2-18:1) [endoplasmic reticulum membrane]

948. phosphatidylethanolamine (1-18:0, 2-18:1) transport, ER membrane-cell envelope
   phosphatidylethanolamine (1-18:0, 2-18:1) [endoplasmic reticulum membrane] <-> phosphatidylethanolamine (1-18:0, 2-18:1) [cell envelope]

949. phosphatidylethanolamine (1-18:1, 2-18:1) transport, mitochondrial membrane-ER membrane
   phosphatidylethanolamine (1-18:1, 2-18:1) [mitochondrial membrane] <-> phosphatidylethanolamine (1-18:1, 2-18:1) [endoplasmic reticulum membrane]

950. phosphatidylethanolamine (1-18:1, 2-18:1) transport, ER membrane-lipid particle
   phosphatidylethanolamine (1-18:1, 2-18:1) [endoplasmic reticulum membrane] <-> phosphatidylethanolamine (1-18:1, 2-18:1) [lipid particle]

951. phosphatidylethanolamine (1-18:1, 2-18:1) transport, Golgi membrane-ER membrane
   phosphatidylethanolamine (1-18:1, 2-18:1) [Golgi membrane] <-> phosphatidylethanolamine (1-18:1, 2-18:1) [endoplasmic reticulum membrane]

952. phosphatidylethanolamine (1-18:1, 2-18:1) transport, vacuolar membrane-ER membrane
   phosphatidylethanolamine (1-18:1, 2-18:1) [vacuolar membrane] <-> phosphatidylethanolamine (1-18:1, 2-18:1) [endoplasmic reticulum membrane]

953. phosphatidylethanolamine (1-18:1, 2-18:1) transport, ER membrane-cell envelope
   phosphatidylethanolamine (1-18:1, 2-18:1) [endoplasmic reticulum membrane] <-> phosphatidylethanolamine (1-18:1, 2-18:1) [cell envelope]

954. phosphatidylcholine (1-16:0, 2-16:1) transport, ER membrane-mitochondrial membrane
   phosphatidylcholine (1-16:0, 2-16:1) [endoplasmic reticulum membrane] <-> phosphatidylcholine (1-16:0, 2-16:1) [mitochondrial membrane]

955. phosphatidylcholine (1-16:1, 2-16:1) transport, ER membrane-mitochondrial membrane
   phosphatidylcholine (1-16:1, 2-16:1) [endoplasmic reticulum membrane] <-> phosphatidylcholine (1-16:1, 2-16:1) [mitochondrial membrane]

956. phosphatidylcholine (1-18:0, 2-16:1) transport, ER membrane-mitochondrial membrane
   phosphatidylcholine (1-18:0, 2-16:1) [endoplasmic reticulum membrane] <-> phosphatidylcholine (1-18:0, 2-16:1) [mitochondrial membrane]

957. phosphatidylcholine (1-18:1, 2-16:1) transport, ER membrane-mitochondrial membrane
   phosphatidylcholine (1-18:1, 2-16:1) [endoplasmic reticulum membrane] <-> phosphatidylcholine (1-18:1, 2-16:1) [mitochondrial membrane]

958. phosphatidylcholine (1-16:0, 2-18:1) transport, ER membrane-mitochondrial membrane
   phosphatidylcholine (1-16:0, 2-18:1) [endoplasmic reticulum membrane] <-> phosphatidylcholine (1-16:0, 2-18:1) [mitochondrial membrane]

959. phosphatidylcholine (1-16:1, 2-18:1) transport, ER membrane-mitochondrial membrane
   phosphatidylcholine (1-16:1, 2-18:1) [endoplasmic reticulum membrane] <-> phosphatidylcholine (1-16:1, 2-18:1) [mitochondrial membrane]

960. phosphatidylcholine (1-18:0, 2-18:1) transport, ER membrane-mitochondrial membrane
   phosphatidylcholine (1-18:0, 2-18:1) [endoplasmic reticulum membrane] <-> phosphatidylcholine (1-18:0, 2-18:1) [mitochondrial membrane]

961. phosphatidylcholine (1-18:1, 2-18:1) transport, ER membrane-mitochondrial membrane
   phosphatidylcholine (1-18:1, 2-18:1) [endoplasmic reticulum membrane] <-> phosphatidylcholine (1-18:1, 2-18:1) [mitochondrial membrane]

962. phosphatidyl-L-serine (1-16:0, 2-16:1) transport, ER membrane-Golgi membrane
   phosphatidyl-L-serine (1-16:0, 2-16:1) [endoplasmic reticulum membrane] <-> phosphatidyl-L-serine (1-16:0, 2-16:1) [Golgi membrane]

963. phosphatidyl-L-serine (1-16:1, 2-16:1) transport, ER membrane-Golgi membrane
   phosphatidyl-L-serine (1-16:1, 2-16:1) [endoplasmic reticulum membrane] <-> phosphatidyl-L-serine (1-16:1, 2-16:1) [Golgi membrane]

964. phosphatidyl-L-serine (1-18:0, 2-16:1) transport, ER membrane-Golgi membrane
   phosphatidyl-L-serine (1-18:0, 2-16:1) [endoplasmic reticulum membrane] <-> phosphatidyl-L-serine (1-18:0, 2-16:1) [Golgi membrane]

965. phosphatidyl-L-serine (1-18:1, 2-16:1) transport, ER membrane-Golgi membrane
   phosphatidyl-L-serine (1-18:1, 2-16:1) [endoplasmic reticulum membrane] <-> phosphatidyl-L-serine (1-18:1, 2-16:1) [Golgi membrane]

966. phosphatidyl-L-serine (1-16:0, 2-18:1) transport, ER membrane-Golgi membrane
   phosphatidyl-L-serine (1-16:0, 2-18:1) [endoplasmic reticulum membrane] <-> phosphatidyl-L-serine (1-16:0, 2-18:1) [Golgi membrane]

967. phosphatidyl-L-serine (1-16:1, 2-18:1) transport, ER membrane-Golgi membrane
   phosphatidyl-L-serine (1-16:1, 2-18:1) [endoplasmic reticulum membrane] <-> phosphatidyl-L-serine (1-16:1, 2-18:1) [Golgi membrane]

968. phosphatidyl-L-serine (1-18:0, 2-18:1) transport, ER membrane-Golgi membrane
   phosphatidyl-L-serine (1-18:0, 2-18:1) [endoplasmic reticulum membrane] <-> phosphatidyl-L-serine (1-18:0, 2-18:1) [Golgi membrane]

969. phosphatidyl-L-serine (1-18:1, 2-18:1) transport, ER membrane-Golgi membrane
   phosphatidyl-L-serine (1-18:1, 2-18:1) [endoplasmic reticulum membrane] <-> phosphatidyl-L-serine (1-18:1, 2-18:1) [Golgi membrane]

970. phosphatidyl-L-serine (1-16:0, 2-16:1) transport, ER membrane-vacuolar membrane
   phosphatidyl-L-serine (1-16:0, 2-16:1) [endoplasmic reticulum membrane] <-> phosphatidyl-L-serine (1-16:0, 2-16:1) [vacuolar membrane]

971. phosphatidyl-L-serine (1-16:1, 2-16:1) transport, ER membrane-vacuolar membrane
   phosphatidyl-L-serine (1-16:1, 2-16:1) [endoplasmic reticulum membrane] <-> phosphatidyl-L-serine (1-16:1, 2-16:1) [vacuolar membrane]

972. phosphatidyl-L-serine (1-18:0, 2-16:1) transport, ER membrane-vacuolar membrane
   phosphatidyl-L-serine (1-18:0, 2-16:1) [endoplasmic reticulum membrane] <-> phosphatidyl-L-serine (1-18:0, 2-16:1) [vacuolar membrane]

973. phosphatidyl-L-serine (1-18:1, 2-16:1) transport, ER membrane-vacuolar membrane
   phosphatidyl-L-serine (1-18:1, 2-16:1) [endoplasmic reticulum membrane] <-> phosphatidyl-L-serine (1-18:1, 2-16:1) [vacuolar membrane]

974. phosphatidyl-L-serine (1-16:0, 2-18:1) transport, ER membrane-vacuolar membrane
   phosphatidyl-L-serine (1-16:0, 2-18:1) [endoplasmic reticulum membrane] <-> phosphatidyl-L-serine (1-16:0, 2-18:1) [vacuolar membrane]

975. phosphatidyl-L-serine (1-16:1, 2-18:1) transport, ER membrane-vacuolar membrane
   phosphatidyl-L-serine (1-16:1, 2-18:1) [endoplasmic reticulum membrane] <-> phosphatidyl-L-serine (1-16:1, 2-18:1) [vacuolar membrane]

976. phosphatidyl-L-serine (1-18:0, 2-18:1) transport, ER membrane-vacuolar membrane
   phosphatidyl-L-serine (1-18:0, 2-18:1) [endoplasmic reticulum membrane] <-> phosphatidyl-L-serine (1-18:0, 2-18:1) [vacuolar membrane]

977. phosphatidyl-L-serine (1-18:1, 2-18:1) transport, ER membrane-vacuolar membrane
   phosphatidyl-L-serine (1-18:1, 2-18:1) [endoplasmic reticulum membrane] <-> phosphatidyl-L-serine (1-18:1, 2-18:1) [vacuolar membrane]

978. 1-phosphatidyl-1D-myo-inositol 3-phosphate (1-16:0, 2-16:1) transport, vacuolar membrane-ER membrane
   1-phosphatidyl-1D-myo-inositol 3-phosphate (1-16:0, 2-16:1) [vacuolar membrane] <-> 1-phosphatidyl-1D-myo-inositol 3-phosphate (1-16:0, 2-16:1) [endoplasmic reticulum membrane]

979. 1-phosphatidyl-1D-myo-inositol 3-phosphate (1-16:1, 2-16:1) transport, vacuolar membrane-ER membrane
   1-phosphatidyl-1D-myo-inositol 3-phosphate (1-16:1, 2-16:1) [vacuolar membrane] <-> 1-phosphatidyl-1D-myo-inositol 3-phosphate (1-16:1, 2-16:1) [endoplasmic reticulum membrane]

980. 1-phosphatidyl-1D-myo-inositol 3-phosphate (1-18:0, 2-16:1) transport, vacuolar membrane-ER membrane
   1-phosphatidyl-1D-myo-inositol 3-phosphate (1-18:0, 2-16:1) [vacuolar membrane] <-> 1-phosphatidyl-1D-myo-inositol 3-phosphate (1-18:0, 2-16:1) [endoplasmic reticulum membrane]

981. 1-phosphatidyl-1D-myo-inositol 3-phosphate (1-18:1, 2-16:1) transport, vacuolar membrane-ER membrane
   1-phosphatidyl-1D-myo-inositol 3-phosphate (1-18:1, 2-16:1) [vacuolar membrane] <-> 1-phosphatidyl-1D-myo-inositol 3-phosphate (1-18:1, 2-16:1) [endoplasmic reticulum membrane]

982. 1-phosphatidyl-1D-myo-inositol 3-phosphate (1-16:0, 2-18:1) transport, vacuolar membrane-ER membrane
   1-phosphatidyl-1D-myo-inositol 3-phosphate (1-16:0, 2-18:1) [vacuolar membrane] <-> 1-phosphatidyl-1D-myo-inositol 3-phosphate (1-16:0, 2-18:1) [endoplasmic reticulum membrane]

983. 1-phosphatidyl-1D-myo-inositol 3-phosphate (1-16:1, 2-18:1) transport, vacuolar membrane-ER membrane
   1-phosphatidyl-1D-myo-inositol 3-phosphate (1-16:1, 2-18:1) [vacuolar membrane] <-> 1-phosphatidyl-1D-myo-inositol 3-phosphate (1-16:1, 2-18:1) [endoplasmic reticulum membrane]

984. 1-phosphatidyl-1D-myo-inositol 3-phosphate (1-18:0, 2-18:1) transport, vacuolar membrane-ER membrane
   1-phosphatidyl-1D-myo-inositol 3-phosphate (1-18:0, 2-18:1) [vacuolar membrane] <-> 1-phosphatidyl-1D-myo-inositol 3-phosphate (1-18:0, 2-18:1) [endoplasmic reticulum membrane]

985. 1-phosphatidyl-1D-myo-inositol 3-phosphate (1-18:1, 2-18:1) transport, vacuolar membrane-ER membrane
   1-phosphatidyl-1D-myo-inositol 3-phosphate (1-18:1, 2-18:1) [vacuolar membrane] <-> 1-phosphatidyl-1D-myo-inositol 3-phosphate (1-18:1, 2-18:1) [endoplasmic reticulum membrane]

986. phosphatidylcholine (1-16:0, 2-16:1) transport, ER membrane-cell envelope
   phosphatidylcholine (1-16:0, 2-16:1) [endoplasmic reticulum membrane] <-> phosphatidylcholine (1-16:0, 2-16:1) [cell envelope]

987. phosphatidylcholine (1-16:1, 2-16:1) transport, ER membrane-cell envelope
   phosphatidylcholine (1-16:1, 2-16:1) [endoplasmic reticulum membrane] <-> phosphatidylcholine (1-16:1, 2-16:1) [cell envelope]

988. phosphatidylcholine (1-18:0, 2-16:1) transport, ER membrane-cell envelope
   phosphatidylcholine (1-18:0, 2-16:1) [endoplasmic reticulum membrane] <-> phosphatidylcholine (1-18:0, 2-16:1) [cell envelope]

989. phosphatidylcholine (1-18:1, 2-16:1) transport, ER membrane-cell envelope
   phosphatidylcholine (1-18:1, 2-16:1) [endoplasmic reticulum membrane] <-> phosphatidylcholine (1-18:1, 2-16:1) [cell envelope]

990. phosphatidylcholine (1-16:0, 2-18:1) transport, ER membrane-cell envelope
   phosphatidylcholine (1-16:0, 2-18:1) [endoplasmic reticulum membrane] <-> phosphatidylcholine (1-16:0, 2-18:1) [cell envelope]

991. phosphatidylcholine (1-16:1, 2-18:1) transport, ER membrane-cell envelope
   phosphatidylcholine (1-16:1, 2-18:1) [endoplasmic reticulum membrane] <-> phosphatidylcholine (1-16:1, 2-18:1) [cell envelope]

992. phosphatidylcholine (1-18:0, 2-18:1) transport, ER membrane-cell envelope
   phosphatidylcholine (1-18:0, 2-18:1) [endoplasmic reticulum membrane] <-> phosphatidylcholine (1-18:0, 2-18:1) [cell envelope]

993. phosphatidylcholine (1-18:1, 2-18:1) transport, ER membrane-cell envelope
   phosphatidylcholine (1-18:1, 2-18:1) [endoplasmic reticulum membrane] <-> phosphatidylcholine (1-18:1, 2-18:1) [cell envelope]

994. phosphatidyl-L-serine (1-16:0, 2-16:1) transport, ER membrane-cell envelope
   phosphatidyl-L-serine (1-16:0, 2-16:1) [endoplasmic reticulum membrane] <-> phosphatidyl-L-serine (1-16:0, 2-16:1) [cell envelope]

995. phosphatidyl-L-serine (1-16:1, 2-16:1) transport, ER membrane-cell envelope
   phosphatidyl-L-serine (1-16:1, 2-16:1) [endoplasmic reticulum membrane] <-> phosphatidyl-L-serine (1-16:1, 2-16:1) [cell envelope]

996. phosphatidyl-L-serine (1-18:0, 2-16:1) transport, ER membrane-cell envelope
   phosphatidyl-L-serine (1-18:0, 2-16:1) [endoplasmic reticulum membrane] <-> phosphatidyl-L-serine (1-18:0, 2-16:1) [cell envelope]

997. phosphatidyl-L-serine (1-18:1, 2-16:1) transport, ER membrane-cell envelope
   phosphatidyl-L-serine (1-18:1, 2-16:1) [endoplasmic reticulum membrane] <-> phosphatidyl-L-serine (1-18:1, 2-16:1) [cell envelope]

998. phosphatidyl-L-serine (1-16:0, 2-18:1) transport, ER membrane-cell envelope
   phosphatidyl-L-serine (1-16:0, 2-18:1) [endoplasmic reticulum membrane] <-> phosphatidyl-L-serine (1-16:0, 2-18:1) [cell envelope]

999. phosphatidyl-L-serine (1-16:1, 2-18:1) transport, ER membrane-cell envelope
   phosphatidyl-L-serine (1-16:1, 2-18:1) [endoplasmic reticulum membrane] <-> phosphatidyl-L-serine (1-16:1, 2-18:1) [cell envelope]

1000. phosphatidyl-L-serine (1-18:0, 2-18:1) transport, ER membrane-cell envelope
   phosphatidyl-L-serine (1-18:0, 2-18:1) [endoplasmic reticulum membrane] <-> phosphatidyl-L-serine (1-18:0, 2-18:1) [cell envelope]

1001. phosphatidyl-L-serine (1-18:1, 2-18:1) transport, ER membrane-cell envelope
   phosphatidyl-L-serine (1-18:1, 2-18:1) [endoplasmic reticulum membrane] <-> phosphatidyl-L-serine (1-18:1, 2-18:1) [cell envelope]

1002. lignoceric acid transport, cell envelope-ER membrane
   lignoceric acid [cell envelope] <-> lignoceric acid [endoplasmic reticulum membrane]

1003. lignoceric acid transport, ER membrane-lipid particle
   lignoceric acid [endoplasmic reticulum membrane] <-> lignoceric acid [lipid particle]

1004. lignoceric acid transport, ER membrane-ER
   lignoceric acid [endoplasmic reticulum membrane] <-> lignoceric acid [endoplasmic reticulum]

1005. cerotic acid transport, cell envelope-ER membrane
   cerotic acid [cell envelope] <-> cerotic acid [endoplasmic reticulum membrane]

1006. cerotic acid transport, ER membrane-lipid particle
   cerotic acid [endoplasmic reticulum membrane] <-> cerotic acid [lipid particle]

1007. cerotic acid transport, ER membrane-ER
   cerotic acid [endoplasmic reticulum membrane] <-> cerotic acid [endoplasmic reticulum]

1008. phosphatidate (1-16:0, 2-16:1) transport, cell envelope-ER membrane
   phosphatidate (1-16:0, 2-16:1) [cell envelope] <-> phosphatidate (1-16:0, 2-16:1) [endoplasmic reticulum membrane]

1009. phosphatidate (1-16:0, 2-16:1) transport, ER membrane-mitochondrial membrane
   phosphatidate (1-16:0, 2-16:1) [endoplasmic reticulum membrane] <-> phosphatidate (1-16:0, 2-16:1) [mitochondrial membrane]

1010. phosphatidate (1-16:0, 2-16:1) transport, ER membrane-Golgi membrane
   phosphatidate (1-16:0, 2-16:1) [endoplasmic reticulum membrane] <-> phosphatidate (1-16:0, 2-16:1) [Golgi membrane]

1011. phosphatidate (1-16:0, 2-16:1) transport, ER membrane-vacuolar membrane
   phosphatidate (1-16:0, 2-16:1) [endoplasmic reticulum membrane] <-> phosphatidate (1-16:0, 2-16:1) [vacuolar membrane]

1012. phosphatidate (1-16:1, 2-16:1) transport, cell envelope-ER membrane
   phosphatidate (1-16:1, 2-16:1) [cell envelope] <-> phosphatidate (1-16:1, 2-16:1) [endoplasmic reticulum membrane]

1013. phosphatidate (1-16:1, 2-16:1) transport, ER membrane-mitochondrial membrane
   phosphatidate (1-16:1, 2-16:1) [endoplasmic reticulum membrane] <-> phosphatidate (1-16:1, 2-16:1) [mitochondrial membrane]

1014. phosphatidate (1-16:1, 2-16:1) transport, ER membrane-Golgi membrane
   phosphatidate (1-16:1, 2-16:1) [endoplasmic reticulum membrane] <-> phosphatidate (1-16:1, 2-16:1) [Golgi membrane]

1015. phosphatidate (1-16:1, 2-16:1) transport, ER membrane-vacuolar membrane
   phosphatidate (1-16:1, 2-16:1) [endoplasmic reticulum membrane] <-> phosphatidate (1-16:1, 2-16:1) [vacuolar membrane]

1016. phosphatidate (1-18:0, 2-16:1) transport, cell envelope-ER membrane
   phosphatidate (1-18:0, 2-16:1) [cell envelope] <-> phosphatidate (1-18:0, 2-16:1) [endoplasmic reticulum membrane]

1017. phosphatidate (1-18:0, 2-16:1) transport, ER membrane-mitochondrial membrane
   phosphatidate (1-18:0, 2-16:1) [endoplasmic reticulum membrane] <-> phosphatidate (1-18:0, 2-16:1) [mitochondrial membrane]

1018. phosphatidate (1-18:0, 2-16:1) transport, ER membrane-Golgi membrane
   phosphatidate (1-18:0, 2-16:1) [endoplasmic reticulum membrane] <-> phosphatidate (1-18:0, 2-16:1) [Golgi membrane]

1019. phosphatidate (1-18:0, 2-16:1) transport, ER membrane-vacuolar membrane
   phosphatidate (1-18:0, 2-16:1) [endoplasmic reticulum membrane] <-> phosphatidate (1-18:0, 2-16:1) [vacuolar membrane]

1020. phosphatidate (1-18:1, 2-16:1) transport, cell envelope-ER membrane
   phosphatidate (1-18:1, 2-16:1) [cell envelope] <-> phosphatidate (1-18:1, 2-16:1) [endoplasmic reticulum membrane]

1021. phosphatidate (1-18:1, 2-16:1) transport, ER membrane-mitochondrial membrane
   phosphatidate (1-18:1, 2-16:1) [endoplasmic reticulum membrane] <-> phosphatidate (1-18:1, 2-16:1) [mitochondrial membrane]

1022. phosphatidate (1-18:1, 2-16:1) transport, ER membrane-Golgi membrane
   phosphatidate (1-18:1, 2-16:1) [endoplasmic reticulum membrane] <-> phosphatidate (1-18:1, 2-16:1) [Golgi membrane]

1023. phosphatidate (1-18:1, 2-16:1) transport, ER membrane-vacuolar membrane
   phosphatidate (1-18:1, 2-16:1) [endoplasmic reticulum membrane] <-> phosphatidate (1-18:1, 2-16:1) [vacuolar membrane]

1024. 1-phosphatidyl-1D-myo-inositol 4-phosphate (1-16:0, 2-16:1) transport, cell envelope-ER membrane
   1-phosphatidyl-1D-myo-inositol 4-phosphate (1-16:0, 2-16:1) [cell envelope] <-> 1-phosphatidyl-1D-myo-inositol 4-phosphate (1-16:0, 2-16:1) [endoplasmic reticulum membrane]

1025. 1-phosphatidyl-1D-myo-inositol 4-phosphate (1-16:1, 2-16:1) transport, cell envelope-ER membrane
   1-phosphatidyl-1D-myo-inositol 4-phosphate (1-16:1, 2-16:1) [cell envelope] <-> 1-phosphatidyl-1D-myo-inositol 4-phosphate (1-16:1, 2-16:1) [endoplasmic reticulum membrane]

1026. 1-phosphatidyl-1D-myo-inositol 4-phosphate (1-18:0, 2-16:1) transport, cell envelope-ER membrane
   1-phosphatidyl-1D-myo-inositol 4-phosphate (1-18:0, 2-16:1) [cell envelope] <-> 1-phosphatidyl-1D-myo-inositol 4-phosphate (1-18:0, 2-16:1) [endoplasmic reticulum membrane]

1027. 1-phosphatidyl-1D-myo-inositol 4-phosphate (1-18:1, 2-16:1) transport, cell envelope-ER membrane
   1-phosphatidyl-1D-myo-inositol 4-phosphate (1-18:1, 2-16:1) [cell envelope] <-> 1-phosphatidyl-1D-myo-inositol 4-phosphate (1-18:1, 2-16:1) [endoplasmic reticulum membrane]

1028. 1-phosphatidyl-1D-myo-inositol 4-phosphate (1-16:0, 2-18:1) transport, cell envelope-ER membrane
   1-phosphatidyl-1D-myo-inositol 4-phosphate (1-16:0, 2-18:1) [cell envelope] <-> 1-phosphatidyl-1D-myo-inositol 4-phosphate (1-16:0, 2-18:1) [endoplasmic reticulum membrane]

1029. 1-phosphatidyl-1D-myo-inositol 4-phosphate (1-16:1, 2-18:1) transport, cell envelope-ER membrane
   1-phosphatidyl-1D-myo-inositol 4-phosphate (1-16:1, 2-18:1) [cell envelope] <-> 1-phosphatidyl-1D-myo-inositol 4-phosphate (1-16:1, 2-18:1) [endoplasmic reticulum membrane]

1030. 1-phosphatidyl-1D-myo-inositol 4-phosphate (1-18:0, 2-18:1) transport, cell envelope-ER membrane
   1-phosphatidyl-1D-myo-inositol 4-phosphate (1-18:0, 2-18:1) [cell envelope] <-> 1-phosphatidyl-1D-myo-inositol 4-phosphate (1-18:0, 2-18:1) [endoplasmic reticulum membrane]

1031. 1-phosphatidyl-1D-myo-inositol 4-phosphate (1-18:1, 2-18:1) transport, cell envelope-ER membrane
   1-phosphatidyl-1D-myo-inositol 4-phosphate (1-18:1, 2-18:1) [cell envelope] <-> 1-phosphatidyl-1D-myo-inositol 4-phosphate (1-18:1, 2-18:1) [endoplasmic reticulum membrane]

1032. 1-phosphatidyl-1D-myo-inositol 4,5-bisphosphate (1-16:0, 2-16:1) transport, cell envelope-ER membrane
   1-phosphatidyl-1D-myo-inositol 4,5-bisphosphate (1-16:0, 2-16:1) [cell envelope] <-> 1-phosphatidyl-1D-myo-inositol 4,5-bisphosphate (1-16:0, 2-16:1) [endoplasmic reticulum membrane]

1033. 1-phosphatidyl-1D-myo-inositol 4,5-bisphosphate (1-16:1, 2-16:1) transport, cell envelope-ER membrane
   1-phosphatidyl-1D-myo-inositol 4,5-bisphosphate (1-16:1, 2-16:1) [cell envelope] <-> 1-phosphatidyl-1D-myo-inositol 4,5-bisphosphate (1-16:1, 2-16:1) [endoplasmic reticulum membrane]

1034. 1-phosphatidyl-1D-myo-inositol 4,5-bisphosphate (1-18:0, 2-16:1) transport, cell envelope-ER membrane
   1-phosphatidyl-1D-myo-inositol 4,5-bisphosphate (1-18:0, 2-16:1) [cell envelope] <-> 1-phosphatidyl-1D-myo-inositol 4,5-bisphosphate (1-18:0, 2-16:1) [endoplasmic reticulum membrane]

1035. 1-phosphatidyl-1D-myo-inositol 4,5-bisphosphate (1-18:1, 2-16:1) transport, cell envelope-ER membrane
   1-phosphatidyl-1D-myo-inositol 4,5-bisphosphate (1-18:1, 2-16:1) [cell envelope] <-> 1-phosphatidyl-1D-myo-inositol 4,5-bisphosphate (1-18:1, 2-16:1) [endoplasmic reticulum membrane]

1036. 1-phosphatidyl-1D-myo-inositol 4,5-bisphosphate (1-16:0, 2-18:1) transport, cell envelope-ER membrane
   1-phosphatidyl-1D-myo-inositol 4,5-bisphosphate (1-16:0, 2-18:1) [cell envelope] <-> 1-phosphatidyl-1D-myo-inositol 4,5-bisphosphate (1-16:0, 2-18:1) [endoplasmic reticulum membrane]

1037. 1-phosphatidyl-1D-myo-inositol 4,5-bisphosphate (1-16:1, 2-18:1) transport, cell envelope-ER membrane
   1-phosphatidyl-1D-myo-inositol 4,5-bisphosphate (1-16:1, 2-18:1) [cell envelope] <-> 1-phosphatidyl-1D-myo-inositol 4,5-bisphosphate (1-16:1, 2-18:1) [endoplasmic reticulum membrane]

1038. 1-phosphatidyl-1D-myo-inositol 4,5-bisphosphate (1-18:0, 2-18:1) transport, cell envelope-ER membrane
   1-phosphatidyl-1D-myo-inositol 4,5-bisphosphate (1-18:0, 2-18:1) [cell envelope] <-> 1-phosphatidyl-1D-myo-inositol 4,5-bisphosphate (1-18:0, 2-18:1) [endoplasmic reticulum membrane]

1039. 1-phosphatidyl-1D-myo-inositol 4,5-bisphosphate (1-18:1, 2-18:1) transport, cell envelope-ER membrane
   1-phosphatidyl-1D-myo-inositol 4,5-bisphosphate (1-18:1, 2-18:1) [cell envelope] <-> 1-phosphatidyl-1D-myo-inositol 4,5-bisphosphate (1-18:1, 2-18:1) [endoplasmic reticulum membrane]

1040. zymosteryl palmitoleate transport, ER membrane-cell envelope
   zymosteryl palmitoleate [endoplasmic reticulum membrane] <-> zymosteryl palmitoleate [cell envelope]

1041. zymosteryl oleate transport, ER membrane-cell envelope
   zymosteryl oleate [endoplasmic reticulum membrane] <-> zymosteryl oleate [cell envelope]

1042. phosphate transport, ER-ER membrane
   phosphate [endoplasmic reticulum] -> phosphate [endoplasmic reticulum membrane]

1043. 1-phosphatidyl-1D-myo-inositol 3-phosphate (1-16:0, 2-16:1) transport, vacuolar membrane-Golgi membrane
   1-phosphatidyl-1D-myo-inositol 3-phosphate (1-16:0, 2-16:1) [vacuolar membrane] <-> 1-phosphatidyl-1D-myo-inositol 3-phosphate (1-16:0, 2-16:1) [Golgi membrane]

1044. 1-phosphatidyl-1D-myo-inositol 3-phosphate (1-16:1, 2-16:1) transport, vacuolar membrane-Golgi membrane
   1-phosphatidyl-1D-myo-inositol 3-phosphate (1-16:1, 2-16:1) [vacuolar membrane] <-> 1-phosphatidyl-1D-myo-inositol 3-phosphate (1-16:1, 2-16:1) [Golgi membrane]

1045. 1-phosphatidyl-1D-myo-inositol 3-phosphate (1-18:0, 2-16:1) transport, vacuolar membrane-Golgi membrane
   1-phosphatidyl-1D-myo-inositol 3-phosphate (1-18:0, 2-16:1) [vacuolar membrane] <-> 1-phosphatidyl-1D-myo-inositol 3-phosphate (1-18:0, 2-16:1) [Golgi membrane]

1046. 1-phosphatidyl-1D-myo-inositol 3-phosphate (1-18:1, 2-16:1) transport, vacuolar membrane-Golgi membrane
   1-phosphatidyl-1D-myo-inositol 3-phosphate (1-18:1, 2-16:1) [vacuolar membrane] <-> 1-phosphatidyl-1D-myo-inositol 3-phosphate (1-18:1, 2-16:1) [Golgi membrane]

1047. 1-phosphatidyl-1D-myo-inositol 3-phosphate (1-16:0, 2-18:1) transport, vacuolar membrane-Golgi membrane
   1-phosphatidyl-1D-myo-inositol 3-phosphate (1-16:0, 2-18:1) [vacuolar membrane] <-> 1-phosphatidyl-1D-myo-inositol 3-phosphate (1-16:0, 2-18:1) [Golgi membrane]

1048. 1-phosphatidyl-1D-myo-inositol 3-phosphate (1-16:1, 2-18:1) transport, vacuolar membrane-Golgi membrane
   1-phosphatidyl-1D-myo-inositol 3-phosphate (1-16:1, 2-18:1) [vacuolar membrane] <-> 1-phosphatidyl-1D-myo-inositol 3-phosphate (1-16:1, 2-18:1) [Golgi membrane]

1049. 1-phosphatidyl-1D-myo-inositol 3-phosphate (1-18:0, 2-18:1) transport, vacuolar membrane-Golgi membrane
   1-phosphatidyl-1D-myo-inositol 3-phosphate (1-18:0, 2-18:1) [vacuolar membrane] <-> 1-phosphatidyl-1D-myo-inositol 3-phosphate (1-18:0, 2-18:1) [Golgi membrane]

1050. 1-phosphatidyl-1D-myo-inositol 3-phosphate (1-18:1, 2-18:1) transport, vacuolar membrane-Golgi membrane
   1-phosphatidyl-1D-myo-inositol 3-phosphate (1-18:1, 2-18:1) [vacuolar membrane] <-> 1-phosphatidyl-1D-myo-inositol 3-phosphate (1-18:1, 2-18:1) [Golgi membrane]

1051. 1-phosphatidyl-1D-myo-inositol 3,5-bisphosphate (1-16:0, 2-16:1) transport, vacuolar membrane-cell envelope
   1-phosphatidyl-1D-myo-inositol 3,5-bisphosphate (1-16:0, 2-16:1) [vacuolar membrane] <-> 1-phosphatidyl-1D-myo-inositol 3,5-bisphosphate (1-16:0, 2-16:1) [cell envelope]

1052. 1-phosphatidyl-1D-myo-inositol 3,5-bisphosphate (1-16:1, 2-16:1) transport, vacuolar membrane-cell envelope
   1-phosphatidyl-1D-myo-inositol 3,5-bisphosphate (1-16:1, 2-16:1) [vacuolar membrane] <-> 1-phosphatidyl-1D-myo-inositol 3,5-bisphosphate (1-16:1, 2-16:1) [cell envelope]

1053. 1-phosphatidyl-1D-myo-inositol 3,5-bisphosphate (1-18:0, 2-16:1) transport, vacuolar membrane-cell envelope
   1-phosphatidyl-1D-myo-inositol 3,5-bisphosphate (1-18:0, 2-16:1) [vacuolar membrane] <-> 1-phosphatidyl-1D-myo-inositol 3,5-bisphosphate (1-18:0, 2-16:1) [cell envelope]

1054. 1-phosphatidyl-1D-myo-inositol 3,5-bisphosphate (1-18:1, 2-16:1) transport, vacuolar membrane-cell envelope
   1-phosphatidyl-1D-myo-inositol 3,5-bisphosphate (1-18:1, 2-16:1) [vacuolar membrane] <-> 1-phosphatidyl-1D-myo-inositol 3,5-bisphosphate (1-18:1, 2-16:1) [cell envelope]

1055. 1-phosphatidyl-1D-myo-inositol 3,5-bisphosphate (1-16:0, 2-18:1) transport, vacuolar membrane-cell envelope
   1-phosphatidyl-1D-myo-inositol 3,5-bisphosphate (1-16:0, 2-18:1) [vacuolar membrane] <-> 1-phosphatidyl-1D-myo-inositol 3,5-bisphosphate (1-16:0, 2-18:1) [cell envelope]

1056. 1-phosphatidyl-1D-myo-inositol 3,5-bisphosphate (1-16:1, 2-18:1) transport, vacuolar membrane-cell envelope
   1-phosphatidyl-1D-myo-inositol 3,5-bisphosphate (1-16:1, 2-18:1) [vacuolar membrane] <-> 1-phosphatidyl-1D-myo-inositol 3,5-bisphosphate (1-16:1, 2-18:1) [cell envelope]

1057. 1-phosphatidyl-1D-myo-inositol 3,5-bisphosphate (1-18:0, 2-18:1) transport, vacuolar membrane-cell envelope
   1-phosphatidyl-1D-myo-inositol 3,5-bisphosphate (1-18:0, 2-18:1) [vacuolar membrane] <-> 1-phosphatidyl-1D-myo-inositol 3,5-bisphosphate (1-18:0, 2-18:1) [cell envelope]

1058. 1-phosphatidyl-1D-myo-inositol 3,5-bisphosphate (1-18:1, 2-18:1) transport, vacuolar membrane-cell envelope
   1-phosphatidyl-1D-myo-inositol 3,5-bisphosphate (1-18:1, 2-18:1) [vacuolar membrane] <-> 1-phosphatidyl-1D-myo-inositol 3,5-bisphosphate (1-18:1, 2-18:1) [cell envelope]

1059. H+ transport, mitochondrion-mitochondrial membrane
   H+ [mitochondrion] <-> H+ [mitochondrial membrane]

1060. CMP transport, mitochondrion-mitochondrial membrane
   CMP [mitochondrion] <-> CMP [mitochondrial membrane]

1061. phosphate transport, mitochondrion-mitochondrial membrane
   phosphate [mitochondrion] <-> phosphate [mitochondrial membrane]

1062. diphosphate transport, mitochondrion-mitochondrial membrane
   diphosphate [mitochondrion] <-> diphosphate [mitochondrial membrane]

1063. ergosterol ester transport, ER membrane-cytoplasm
   ergosterol ester [endoplasmic reticulum membrane] <-> ergosterol ester [cytoplasm]

1064. phosphatidyl-L-serine transport, ER membrane-cytoplasm
   phosphatidyl-L-serine [endoplasmic reticulum membrane] <-> phosphatidyl-L-serine [cytoplasm]

1065. phosphatidylcholine transport, ER membrane-cytoplasm
   phosphatidylcholine [endoplasmic reticulum membrane] <-> phosphatidylcholine [cytoplasm]

1066. phosphatidylethanolamine transport, ER membrane-cytoplasm
   phosphatidylethanolamine [endoplasmic reticulum membrane] <-> phosphatidylethanolamine [cytoplasm]

1067. triglyceride transport, ER membrane-cytoplasm
   triglyceride [endoplasmic reticulum membrane] <-> triglyceride [cytoplasm]

1068. heme a transport
   heme a [mitochondrion] <-> heme a [cytoplasm]

1069. deoxyhypusine synthase, cytosolic/mitochondrial
   H2O [cytoplasm] + spermidine [cytoplasm] + ubiquinone-6 [mitochondrion] -> 4-aminobutanal [cytoplasm] + trimethylenediamine [cytoplasm] + ubiquinol-6 [mitochondrion]
   Genes: DYS1

1070. 4-aminobutanal transport
   4-aminobutanal [cytoplasm] <-> 4-aminobutanal [mitochondrion]

1071. putrescine excretion
   putrescine [cytoplasm] -> putrescine [extracellular]
   Genes: TPO5

1072. putrescine transport
   H+ [cytoplasm] + putrescine [extracellular] <-> H+ [extracellular] + putrescine [cytoplasm]
   Genes: TPO1 or TPO4

1073. putrescine transport
   H+ [vacuole] + putrescine [cytoplasm] <-> H+ [cytoplasm] + putrescine [vacuole]
   Genes: TPO1 or TPO4

1074. spermidine excretion
   spermidine [cytoplasm] -> spermidine [extracellular]
   Genes: TPO5

1075. spermidine transport
   H+ [cytoplasm] + spermidine [extracellular] <-> H+ [extracellular] + spermidine [cytoplasm]
   Genes: AGP2 or DUR3 or GAP1 or TPO1 or TPO4 or SAM3

1076. spermidine transport
   H+ [vacuole] + spermidine [cytoplasm] <-> H+ [cytoplasm] + spermidine [vacuole]
   Genes: TPO1 or TPO4

Subsystem: Transport